Phospholipid Biosynthesis CL(19:0cycw7/15:0cycw5/15:0cycw5/17:0cycw7) (SMP0650127)

Organism: Pseudomonas aeruginosa
Category: Metabolite Pathway / Metabolic
Propagated by homology from SMP0001314

Description
Phospholipids are membrane components in E. coli. The major phospholipids of E. coli are phosphatidylethanolamine, phosphatidylglycerol, and cardiolipin. All phospholipids contain sn-glycerol-3-phosphate esterified with fatty acids at the sn-1 and sn-2 positions. The reaction starts from a glycerone phosphate (dihydroxyacetone phosphate) produced in glycolysis. The glycerone phosphate is transformed into an sn-glycerol 3-phosphate (glycerol 3 phosphate) by NADPH-driven glycerol-3-phosphate dehydrogenase. sn-Glycerol 3-phosphate is transformed to a 1-acyl-sn-glycerol 3-phosphate (lysophosphatidic acid). This can be achieved by an sn-glycerol-3-phosphate acyltransferase that interacts either with a long-chain acyl-CoA or with an acyl-[acp]. The 1-acyl-sn-glycerol 3-phosphate is transformed into a 1,2-diacyl-sn-glycerol 3-phosphate (phosphatidic acid) through a 1-acylglycerol-3-phosphate O-acyltransferase. This compound is then converted into a CPD-diacylglycerol through a CTP phosphatidate cytididyltransferase. CPD-diacylglycerol can be transformed either into an L-1-phosphatidylserine or an L-1-phosphatidylglycerol-phosphate through a phosphatidylserine synthase or a phosphatidylglycerophosphate synthase, respectively. The L-1-phosphatidylserine transforms into L-1-phosphatidylethanolamine through a phosphatidylserine decarboxylase. On the other hand, L-1-phosphatidylglycerol-phosphate gets transformed into an L-1-phosphatidyl-glycerol through a phosphatidylglycerophosphatase. These 2 products combine to produce a cardiolipin and an ethanolamine. The L-1 phosphatidyl-glycerol can also interact with cardiolipin synthase resulting in a glycerol and a cardiolipin.